Pathway: Biosynthesis of secondary metabolites - Diospyros lotus (date-plum) (part 3 of 4)
KEGG pathway dlt01110
Organism: Diospyros lotus (date-plum) (Eukaryotes > Plants > Eudicots > Ebony family)
The steps and any description are KEGG's general ones. This genome's genes are matched to them by orthology.
Only part of this genome's gene assignments is listed here.

Further reactions
- Acetyl-CoA + Oxaloacetate <=> Citrate. ATP + Citrate + CoA <=> ADP + Orthophosphate + Acetyl-CoA + Oxaloacetate (R00352, EC 2.3.3.8). Catalysed by ATP citrate (pro-S)-lyase: 127796160.
- Acetyl-CoA <=> Malonyl-CoA. ATP + Acetyl-CoA + HCO3- <=> ADP + Orthophosphate + Malonyl-CoA (R00742, EC 6.4.1.2). Catalysed by acetyl-CoA carboxylase, biotin carboxylase subunit: 127790744; acetyl-CoA carboxylase carboxyl transferase subunit alpha: 127788644; acetyl-CoA carboxylase carboxyl transferase subunit beta: accD (28482476); acetyl-CoA carboxylase biotin carboxyl carrier protein: 127793173.
- Acetaldehyde <=> Acetate. Acetaldehyde + NAD+ + H2O <=> Acetate + NADH + H+ (R00710, EC 1.2.1.3). Catalysed by aldehyde dehydrogenase family 7 member A1: 127795508.
- Acetate <=> Acetyl-CoA. ATP + Acetate + CoA <=> AMP + Diphosphate + Acetyl-CoA (R00235, EC 6.2.1.1). Catalysed by acetyl-CoA synthetase: 127793500; acetate/butyrate---CoA ligase: 127799003.
- Propanoyl-CoA + Acetyl-CoA <=> 2-Methylacetoacetyl-CoA. Propanoyl-CoA + Acetyl-CoA <=> CoA + 2-Methylacetoacetyl-CoA (R00927, EC 2.3.1.16). Catalysed by acetyl-CoA acyltransferase 1: 127800106.
- cis-beta-D-Glucosyl-2-hydroxycinnamate <=> cis-2-Hydroxycinnamate. cis-beta-D-Glucosyl-2-hydroxycinnamate + H2O <=> cis-2-Hydroxycinnamate + D-Glucose (R04998, EC 3.2.1.21). Catalysed by beta-glucosidase: 127793105, 127793182, 127801572, 127801889, 127801890, 127801891, 127805091; beta-glucosidase: 127787979, 127806701, 127806702; beta-glucosidase: 127807513, 127812170, 127812171.
- trans-Cinnamate <=> Cinnamoyl-CoA. ATP + trans-Cinnamate + CoA <=> AMP + Diphosphate + Cinnamoyl-CoA (R02255, EC 6.2.1.12). Catalysed by 4-coumarate--CoA ligase: 127806887.
- p-Coumaroyl-CoA <=> Resveratrol. 3 Malonyl-CoA + p-Coumaroyl-CoA <=> 4 CoA + Resveratrol + 4 CO2 (R01614, EC 2.3.1.95). Catalysed by stilbene synthase: 127788061, 127788172, 127803996, 127804618, 127814043, 127814108.
- Resveratrol <=> Pterostilbene. 2 S-Adenosyl-L-methionine + Resveratrol <=> 2 S-Adenosyl-L-homocysteine + Pterostilbene (R09872, EC 2.1.1.240). Catalysed by trans-resveratrol di-O-methyltransferase: 127791382, 127791503, 127791629, 127791630, 127792241, 127792251, 127792379, 127792667, 127792669, 127792670, 127792671, 127792672, 127811796, 127811802, 127811805, 127811894, 127811895, 127811896, 127811897, 127811898, 127812064, 127812220, 127812221.
- p-Coumaroyl-CoA <=> p-Coumaroyl quinic acid. p-Coumaroyl-CoA + Quinate <=> CoA + p-Coumaroyl quinic acid (R07432, EC 2.3.1.133). Catalysed by shikimate O-hydroxycinnamoyltransferase: 127793565, 127795758, 127799119.
- p-Coumaroyl quinic acid <=> Chlorogenate. p-Coumaroyl quinic acid + [Reduced NADPH---hemoprotein reductase] + Oxygen <=> Chlorogenate + [Oxidized NADPH---hemoprotein reductase] + H2O (R04342, EC 1.14.14.96). Catalysed by 5-O-(4-coumaroyl)-D-quinate 3'-monooxygenase: 127790278.
- Caffeoyl-CoA <=> Chlorogenate. Caffeoyl-CoA + Quinate <=> CoA + Chlorogenate (R01945, EC 2.3.1.133). Catalysed by shikimate O-hydroxycinnamoyltransferase: 127793565, 127795758, 127799119.
- Caffeoyl-CoA <=> Eriodictyol chalcone. Caffeoyl-CoA + 3 Malonyl-CoA <=> Eriodictyol chalcone + 4 CoA + 3 CO2 (R07988, EC 2.3.1.74). Catalysed by chalcone synthase: 127790242, 127804005.
- Very-long-chain acyl-CoA + Malonyl-CoA <=> Very-long-chain 3-oxoacyl-CoA. Very-long-chain acyl-CoA + Malonyl-CoA <=> Very-long-chain 3-oxoacyl-CoA + CO2 + CoA (R10825, EC 2.3.1.199). Catalysed by 3-ketoacyl-CoA synthase: 127798291, 127798364, 127798970, 127800443, 127800983, 127801451, 127810281, 127813593.
- Malonyl-CoA <=> Dodecanoyl-[acyl-carrier protein]. Malonyl-CoA + Acetyl-CoA <=> Dodecanoyl-[acyl-carrier protein] (R11671). Catalysed by 3-oxoacyl-[acyl-carrier protein] reductase: 127789745; [acyl-carrier-protein] S-malonyltransferase: 127790339.
- 4-Hydroxybenzoate + all-trans-Nonaprenyl diphosphate <=> 3-Nonaprenyl-4-hydroxybenzoate. all-trans-Nonaprenyl diphosphate + 4-Hydroxybenzoate <=> Diphosphate + 3-Nonaprenyl-4-hydroxybenzoate (R07273, EC 2.5.1.39). Catalysed by 4-hydroxybenzoate polyprenyltransferase: 127809125.
- (9Z,12Z,15Z)-Octadecatrienoic acid <=> 9(S)-HPOT. (9Z,12Z,15Z)-Octadecatrienoic acid + Oxygen <=> 9(S)-HPOT (R07864, EC 1.13.11.12). Catalysed by lipoxygenase: 127797440, 127805008.
- 9(S)-HPOT <=> 9,10-EOT. 9(S)-HPOT <=> 9,10-EOT + H2O (R07865, EC 4.2.1.92). Catalysed by hydroperoxide dehydratase: 127808744.
- (9Z,12Z,15Z)-Octadecatrienoic acid <=> 2(R)-HPOT. (9Z,12Z,15Z)-Octadecatrienoic acid + Oxygen <=> 2(R)-HPOT (R12775, EC 1.13.11.92). Catalysed by fatty acid alpha-dioxygenase: 127791231, 127803188.
- 3-Hexenal <=> 3-Hexenol. 3-Hexenal + NADH + H+ <=> 3-Hexenol + NAD+ (R10783, EC 1.1.1.1). Catalysed by alcohol dehydrogenase class-P: 127787090, 127799583.
- Mandelonitrile <=> Hydrogen cyanide. Mandelonitrile <=> Hydrogen cyanide + Benzaldehyde (R01767, EC 4.1.2.10). Catalysed by (R)-mandelonitrile lyase: 127805730.
- 3-Cyano-L-alanine <=> L-Aspartate. 3-Cyano-L-alanine + 2 H2O <=> L-Aspartate + Ammonia (R00486, EC 3.5.5.4). Catalysed by beta-cyano-L-alanine hydratase/nitrilase: 127797643.
- L-Aspartate <=> Oxaloacetate. L-Aspartate + 2-Oxoglutarate <=> Oxaloacetate + L-Glutamate (R00355, EC 2.6.1.1). Catalysed by aspartate aminotransferase, chloroplastic: 127788709; aspartate aminotransferase, cytoplasmic: 127812967.
- Oxaloacetate <=> Phosphoenolpyruvate. ATP + Oxaloacetate <=> ADP + Phosphoenolpyruvate + CO2 (R00341, EC 4.1.1.49). Catalysed by phosphoenolpyruvate carboxykinase (ATP): 127804317.
- Pyruvate <=> Phosphoenolpyruvate. ATP + Pyruvate <=> ADP + Phosphoenolpyruvate (R00200, EC 2.7.1.40). Catalysed by pyruvate kinase: 127807317, 127808867.
- Pyruvate <=> Acetyl-CoA. Pyruvate + CoA + NAD+ <=> Acetyl-CoA + CO2 + NADH + H+ (R00209, EC 1.2.1.104). Catalysed by pyruvate dehydrogenase E1 component subunit alpha: 127813076; pyruvate dehydrogenase E1 component subunit beta: 127790188, 127794599; dihydrolipoyl dehydrogenase: 127802663; pyruvate dehydrogenase E2 component (dihydrolipoyllysine-residue acetyltransferase): 127794875.
- Phenylacetothiohydroximate <=> Benzyl-desulfoglucosinolate. UDP-glucose + Phenylacetothiohydroximate <=> UDP + Desulfoglucotropeolin (R03213, EC 2.4.1.195). Catalysed by N-hydroxythioamide S-beta-glucosyltransferase: 127796458, 127796569, 127796584.
- Caffeate <=> Caffeoyl-CoA. ATP + Caffeate + CoA <=> AMP + Diphosphate + Caffeoyl-CoA (R01943, EC 6.2.1.12). Catalysed by 4-coumarate--CoA ligase: 127806887.
- Caffeate <=> Ferulate. S-Adenosyl-L-methionine + Caffeate <=> S-Adenosyl-L-homocysteine + Ferulate (R03366, EC 2.1.1.68). Catalysed by caffeic acid 3-O-methyltransferase / acetylserotonin O-methyltransferase / flavone 3'-O-methyltransferase: 127796638, 127801248.
- Ferulate <=> Feruloyl-CoA. ATP + Ferulate + CoA <=> AMP + Diphosphate + Feruloyl-CoA (R02194, EC 6.2.1.12). Catalysed by 4-coumarate--CoA ligase: 127806887.
- 5-Hydroxyconiferyl alcohol <=> Sinapyl alcohol. 5-Hydroxyconiferyl alcohol + S-Adenosyl-L-methionine <=> Sinapyl alcohol + S-Adenosyl-L-homocysteine (R06577, EC 2.1.1.68). Catalysed by caffeic acid 3-O-methyltransferase / acetylserotonin O-methyltransferase / flavone 3'-O-methyltransferase: 127796638, 127801248.
- Sinapyl alcohol <=> Syringyl lignin (R03919, EC 1.11.1.7). Catalysed by peroxidase: 127789102, 127790031, 127790790, 127791405, 127795552, 127796480, 127797863, 127800149, 127803028, 127803201, 127809715, 127810236, 127810592; peroxiredoxin 6: 127812119.
- 5-Hydroxyferuloyl-CoA <=> Sinapoyl-CoA. 5-Hydroxyferuloyl-CoA + S-Adenosyl-L-methionine <=> Sinapoyl-CoA + S-Adenosyl-L-homocysteine (R06578, EC 2.1.1.104). Catalysed by caffeoyl-CoA O-methyltransferase: 127801325.
- Ferulate <=> 5-Hydroxyferulic acid. Ferulate + NADPH + H+ + Oxygen <=> 5-Hydroxyferulic acid + NADP+ + H2O (R07440, EC 1.14.13.-). Catalysed by ferulate-5-hydroxylase: 127804895.
- 5-Hydroxyferulic acid <=> Sinapate. S-Adenosyl-L-methionine + 5-Hydroxyferulic acid <=> S-Adenosyl-L-homocysteine + Sinapate (R02379, EC 2.1.1.68). Catalysed by caffeic acid 3-O-methyltransferase / acetylserotonin O-methyltransferase / flavone 3'-O-methyltransferase: 127796638, 127801248.
- Sinapate <=> Sinapoyl-CoA. ATP + Sinapate + CoA <=> AMP + Diphosphate + Sinapoyl-CoA (R02221, EC 6.2.1.12). Catalysed by 4-coumarate--CoA ligase: 127806887.
- 5-Hydroxyferulic acid <=> 5-Hydroxyferuloyl-CoA. 5-Hydroxyferulic acid + CoA + ATP <=> 5-Hydroxyferuloyl-CoA + AMP + Diphosphate (R06583, EC 6.2.1.12). Catalysed by 4-coumarate--CoA ligase: 127806887.
- L-Tyrosine <=> 3,4-Dihydroxy-L-phenylalanine. Oxygen + 2 L-Tyrosine <=> 2 3,4-Dihydroxy-L-phenylalanine (R00031, EC 1.10.3.1). Catalysed by polyphenol oxidase: 127795855.
- 3,4-Dihydroxy-L-phenylalanine <=> Dopamine. 3,4-Dihydroxy-L-phenylalanine <=> Dopamine + CO2 (R02080, EC 4.1.1.28). Catalysed by aromatic-L-amino-acid/L-tryptophan decarboxylase: 127797456, 127812081.
- Dopamine <=> 3,4-Dihydroxyphenylacetaldehyde. Dopamine + H2O + Oxygen <=> 3,4-Dihydroxyphenylacetaldehyde + Ammonia + Hydrogen peroxide (R04300, EC 1.4.3.21). Catalysed by primary-amine oxidase: 127795509, 127813417.
- L-Tyrosine <=> 3-(4-Hydroxyphenyl)pyruvate. L-Tyrosine + 2-Oxoglutarate <=> 3-(4-Hydroxyphenyl)pyruvate + L-Glutamate (R00734, EC 2.6.1.1, 2.6.1.5). Catalysed by aspartate aminotransferase, chloroplastic: 127788709; tyrosine aminotransferase: 127792395; aspartate aminotransferase, cytoplasmic: 127812967; bifunctional aspartate aminotransferase and glutamate/aspartate-prephenate aminotransferase: 127800707.
- L-Tyrosine <=> Tyramine. L-Tyrosine <=> Tyramine + CO2 (R00736, EC 4.1.1.28). Catalysed by aromatic-L-amino-acid/L-tryptophan decarboxylase: 127797456, 127812081.
- Caffeyl alcohol <=> Coniferyl alcohol. Caffeyl alcohol + S-Adenosyl-L-methionine <=> Coniferyl alcohol + S-Adenosyl-L-homocysteine (R06575, EC 2.1.1.68). Catalysed by caffeic acid 3-O-methyltransferase / acetylserotonin O-methyltransferase / flavone 3'-O-methyltransferase: 127796638, 127801248.
- Coniferyl alcohol <=> Guaiacyl lignin (R02596, EC 1.11.1.7). Catalysed by peroxidase: 127789102, 127790031, 127790790, 127791405, 127795552, 127796480, 127797863, 127800149, 127803028, 127803201, 127809715, 127810236, 127810592; peroxiredoxin 6: 127812119.
- Coniferyl alcohol <=> 5-Hydroxyconiferyl alcohol. Coniferyl alcohol + NADPH + H+ + Oxygen <=> 5-Hydroxyconiferyl alcohol + NADP+ + H2O (R06573, EC 1.14.13.-). Catalysed by ferulate-5-hydroxylase: 127804895.
- Caffeic aldehyde <=> Coniferyl aldehyde. Caffeic aldehyde + S-Adenosyl-L-methionine <=> Coniferyl aldehyde + S-Adenosyl-L-homocysteine (R06574, EC 2.1.1.68). Catalysed by caffeic acid 3-O-methyltransferase / acetylserotonin O-methyltransferase / flavone 3'-O-methyltransferase: 127796638, 127801248.
- 4-Coumaryl alcohol <=> p-Hydroxyphenyl lignin (R04007, EC 1.11.1.7). Catalysed by peroxidase: 127789102, 127790031, 127790790, 127791405, 127795552, 127796480, 127797863, 127800149, 127803028, 127803201, 127809715, 127810236, 127810592; peroxiredoxin 6: 127812119.
- 5-O-Caffeoylshikimic acid <=> Caffeate. 5-O-Caffeoylshikimic acid + H2O <=> Caffeate + Shikimate (R10701, EC 3.1.1.-). Catalysed by caffeoylshikimate esterase: 127806861.
- Geranylgeranyl diphosphate <=> (E,E)-Geranyllinalool. Geranylgeranyl diphosphate + H2O <=> (E,E)-Geranyllinalool + Diphosphate (R10533, EC 4.2.3.144). Catalysed by geranyllinalool synthase: 127795391.
- ent-7alpha-Hydroxykaur-16-en-19-oic acid <=> 6beta,7beta-Dihydroxykaurenoic acid. ent-7alpha-Hydroxykaur-16-en-19-oic acid + [Reduced NADPH---hemoprotein reductase] + Oxygen <=> 6beta,7beta-Dihydroxykaurenoic acid + [Oxidized NADPH---hemoprotein reductase] + H2O (R06296, EC 1.14.14.107). Catalysed by ent-kaurenoic acid monooxygenase: 127801359.
- all-trans-Neurosporene <=> beta-Zeacarotene (R04801, EC 5.5.1.19). Catalysed by lycopene beta-cyclase: 127788371.
- Dimethylallyl diphosphate <=> tRNA containing 6-isopentenyladenosine. Dimethylallyl diphosphate + tRNA adenine <=> Diphosphate + tRNA containing 6-isopentenyladenosine (R01122, EC 2.5.1.75). Catalysed by tRNA dimethylallyltransferase: 127792036.
- Dimethylallyl diphosphate <=> N6-(delta2-Isopentenyl)-adenosine 5'-monophosphate. Dimethylallyl diphosphate + AMP <=> Diphosphate + N6-(delta2-Isopentenyl)-adenosine 5'-monophosphate (R04038, EC 2.5.1.27). Catalysed by adenylate dimethylallyltransferase (cytokinin synthase): 127793742, 127800249, 127805896.
- Dihydrozeatin <=> Dihydrozeatin-O-glucoside. Dihydrozeatin + UDP-glucose <=> Dihydrozeatin-O-glucoside + UDP (R08076, EC 2.4.1.-). Catalysed by UDP-glucosyltransferase 73C: 127787807, 127788799, 127789041, 127789532, 127789873, 127789874, 127789876, 127799601.
- N6-(Delta2-Isopentenyl)-adenine <=> Adenine. N6-(Delta2-Isopentenyl)-adenine + H2O + Acceptor <=> Adenine + 3-Methyl-2-butenal + Reduced acceptor (R05708, EC 1.5.99.12). Catalysed by cytokinin dehydrogenase: 127814007.
- Dimethylallyl diphosphate <=> Isopentenyladenosine-5'-triphosphate. Dimethylallyl diphosphate + ATP <=> Isopentenyladenosine-5'-triphosphate + Diphosphate (R08051, EC 2.5.1.112). Catalysed by adenylate dimethylallyltransferase (cytokinin synthase): 127793742, 127800249, 127805896.
- Dimethylallyl diphosphate <=> Isoprene. Dimethylallyl diphosphate <=> Isoprene + Diphosphate (R08199, EC 4.2.3.27). Catalysed by isoprene synthase: 127791673.
- Dimethylallyl diphosphate <=> 1-Hydroxy-2-methyl-2-butenyl 4-diphosphate. Dimethylallyl diphosphate + 2 Oxidized ferredoxin + H2O <=> 1-Hydroxy-2-methyl-2-butenyl 4-diphosphate + 2 Reduced ferredoxin + 2 H+ (R08210, EC 1.17.7.4). Catalysed by 4-hydroxy-3-methylbut-2-en-1-yl diphosphate reductase: 127801948.
- L-Glutamate <=> 2-Oxoglutarate. 2 L-Glutamate + NAD+ <=> L-Glutamine + 2-Oxoglutarate + NADH + H+ (R00093, EC 1.4.1.14). Catalysed by glutamate synthase (NADH): 127788239.
- 2-Oxoglutarate <=> Succinyl-CoA. 2-Oxoglutarate + CoA + NAD+ <=> Succinyl-CoA + CO2 + NADH + H+ (R08549, EC 1.2.1.105). Catalysed by 2-oxoglutarate dehydrogenase E1 component: 127809764; dihydrolipoyl dehydrogenase: 127802663.
- L-Glutamate <=> N-Acetyl-L-glutamate. Acetyl-CoA + L-Glutamate <=> CoA + N-Acetyl-L-glutamate (R00259, EC 2.3.1.1). Catalysed by amino-acid N-acetyltransferase: 127809672.
- N-Acetyl-L-glutamate <=> N-Acetyl-L-glutamate 5-phosphate. ATP + N-Acetyl-L-glutamate <=> ADP + N-Acetyl-L-glutamate 5-phosphate (R02649, EC 2.7.2.8). Catalysed by acetylglutamate kinase: 127800768.
- Uroporphyrinogen I <=> Coproporphyrinogen I. Uroporphyrinogen I <=> Coproporphyrinogen I + 4 CO2 (R04972, EC 4.1.1.37). Catalysed by uroporphyrinogen decarboxylase: 127792071.
- Protoporphyrin <=> Magnesium protoporphyrin. ATP + Protoporphyrin + Magnesium cation + H2O <=> ADP + Orthophosphate + Magnesium protoporphyrin + 2 H+ (R03877, EC 6.6.1.1). Catalysed by magnesium chelatase subunit H: 127789286; magnesium chelatase subunit D: 127792156; magnesium chelatase subunit I: 127808118.
- Magnesium protoporphyrin <=> Magnesium protoporphyrin monomethyl ester. S-Adenosyl-L-methionine + Magnesium protoporphyrin <=> S-Adenosyl-L-homocysteine + Magnesium protoporphyrin monomethyl ester (R04237, EC 2.1.1.11). Catalysed by magnesium-protoporphyrin O-methyltransferase: 127796048.
- Magnesium protoporphyrin monomethyl ester <=> 13(1)-Hydroxy-magnesium-protoporphyrin IX 13-monomethyl ester. Magnesium protoporphyrin monomethyl ester + NADPH + H+ + Oxygen <=> 13(1)-Hydroxy-magnesium-protoporphyrin IX 13-monomethyl ester + NADP+ + H2O (R06265, EC 1.14.13.81). Catalysed by magnesium-protoporphyrin IX monomethyl ester (oxidative) cyclase: 127789988.
- 13(1)-Hydroxy-magnesium-protoporphyrin IX 13-monomethyl ester <=> 13(1)-Oxo-magnesium-protoporphyrin IX 13-monomethyl ester. 13(1)-Hydroxy-magnesium-protoporphyrin IX 13-monomethyl ester + NADPH + H+ + Oxygen <=> 13(1)-Oxo-magnesium-protoporphyrin IX 13-monomethyl ester + NADP+ + 2 H2O (R06266, EC 1.14.13.81). Catalysed by magnesium-protoporphyrin IX monomethyl ester (oxidative) cyclase: 127789988.
- 13(1)-Oxo-magnesium-protoporphyrin IX 13-monomethyl ester <=> Divinylprotochlorophyllide. 13(1)-Oxo-magnesium-protoporphyrin IX 13-monomethyl ester + NADPH + H+ + Oxygen <=> Divinylprotochlorophyllide + NADP+ + 2 H2O (R06267, EC 1.14.13.81). Catalysed by magnesium-protoporphyrin IX monomethyl ester (oxidative) cyclase: 127789988.
- Heme <=> Heme O. Heme + H2O + trans,trans-Farnesyl diphosphate <=> Heme O + Diphosphate (R07411, EC 2.5.1.141). Catalysed by heme o synthase: 127786467.
- Heme O <=> Heme A. Heme O + H2O + 2 Acceptor <=> Heme A + 2 Reduced acceptor (R07412, EC 1.17.99.9). Catalysed by heme a synthase: 127792639.
- Heme <=> Biliverdin. Heme + 6 Reduced ferredoxin + 3 Oxygen + 6 H+ <=> Biliverdin + Fe2+ + CO + 6 Oxidized ferredoxin + 3 H2O (R11579, EC 1.14.15.20). Catalysed by heme oxygenase (biliverdin-producing, ferredoxin): 127806916.
- 3-Phospho-D-glycerate <=> 3-Phospho-D-glyceroyl phosphate. ATP + 3-Phospho-D-glycerate <=> ADP + 3-Phospho-D-glyceroyl phosphate (R01512, EC 2.7.2.3). Catalysed by phosphoglycerate kinase: 127811674.
- 3-Phospho-D-glycerate <=> 3-Phosphonooxypyruvate. 3-Phospho-D-glycerate + NAD+ <=> 3-Phosphonooxypyruvate + NADH + H+ (R01513, EC 1.1.1.95). Catalysed by D-3-phosphoglycerate dehydrogenase / 2-oxoglutarate reductase: 127809758.
- L-Serine <=> O-Phospho-L-serine. O-Phospho-L-serine + H2O <=> L-Serine + Orthophosphate (R00582, EC 3.1.3.3). Catalysed by phosphoserine phosphatase: 127792816.
- O-Phospho-L-serine <=> 3-Phosphonooxypyruvate. O-Phospho-L-serine + 2-Oxoglutarate <=> 3-Phosphonooxypyruvate + L-Glutamate (R04173, EC 2.6.1.52). Catalysed by phosphoserine aminotransferase: 127804274.
- L-Cystathionine <=> L-Homocysteine. L-Cystathionine + H2O <=> L-Homocysteine + Ammonia + Pyruvate (R01286, EC 4.4.1.13). Catalysed by cysteine-S-conjugate beta-lyase: 127790107.
- 2-(2'-Methylthio)ethylmalic acid <=> 3-(2'-Methylthio)ethylmalic acid (R08620, EC 4.2.1.170). Catalysed by 3-isopropylmalate/(R)-2-methylmalate dehydratase large subunit: 127797578.
- 4-Methylthiobutylthiohydroximate <=> 3-Methylthiopropyl-desulfoglucosinolate. 4-Methylthiobutylthiohydroximate + UDP-glucose <=> 3-Methylthiopropyl-desulfoglucosinolate + UDP (R08668, EC 2.4.1.195). Catalysed by N-hydroxythioamide S-beta-glucosyltransferase: 127796458, 127796569, 127796584.
- 2-Phospho-D-glycerate <=> 3-Phospho-D-glycerate (R01518, EC 5.4.2.11). Catalysed by 2,3-bisphosphoglycerate-dependent phosphoglycerate mutase: 127799947; 2,3-bisphosphoglycerate-dependent phosphoglycerate mutase: 127803534, 127807099.
- Ammonia <=> L-Glutamine. L-Glutamine + H2O <=> L-Glutamate + Ammonia (R00256, EC 6.3.5.5). Catalysed by carbamoyl-phosphate synthase large subunit: 127808098; carbamoyl-phosphate synthase small subunit: 127803305.
- L-Proline <=> (S)-1-Pyrroline-5-carboxylate. L-Proline + NAD+ <=> (S)-1-Pyrroline-5-carboxylate + NADH + H+ (R01248, EC 1.5.1.2). Catalysed by pyrroline-5-carboxylate reductase: 127788372.
- L-Proline <=> (S)-1-Pyrroline-5-carboxylate. L-Proline + NADP+ <=> (S)-1-Pyrroline-5-carboxylate + NADPH + H+ (R01251, EC 1.5.1.2). Catalysed by pyrroline-5-carboxylate reductase: 127788372.
- ATP + Glycerol <=> ADP + sn-Glycerol 3-phosphate (R00847, EC 2.7.1.30). Catalysed by glycerol kinase: 127791040.
- Links sn-Glycerol 3-phosphate and Glycerol. sn-Glycerol 3-phosphate + H2O <=> Glycerol + Orthophosphate (R00841, EC 3.1.3.21). Catalysed by (DL)-glycerol-3-phosphatase: 127795617.
- ADP <=> ATP. ATP + H2O <=> ADP + Orthophosphate (R00086, EC 3.6.1.15, 3.6.1.5). Catalysed by nucleoside-triphosphatase: 127799879; apyrase: 127789181.
- Links 1-Acylglycerol and Glycerol. 1-Acylglycerol + H2O <=> Glycerol + Fatty acid (R01351, EC 3.1.1.23). Catalysed by acylglycerol lipase: 127790874, 127795213, 127795868.
- Links D-Glyceraldehyde and D-Glycerate. D-Glyceraldehyde + NAD+ + H2O <=> D-Glycerate + NADH + H+ (R01752, EC 1.2.1.3). Catalysed by aldehyde dehydrogenase family 7 member A1: 127795508.
- Links Triacylglycerol and 1,2-Diacyl-sn-glycerol. Triacylglycerol + H2O <=> 1,2-Diacyl-sn-glycerol + Fatty acid (R02250, EC 3.1.1.3). Catalysed by TAG lipase / steryl ester hydrolase / phospholipase A2 / LPA acyltransferase: 127788599.
- 1,2-Diacyl-sn-glycerol <=> Phosphatidate. Phosphatidate + H2O <=> 1,2-Diacyl-sn-glycerol + Orthophosphate (R02239, EC 3.1.3.4). Catalysed by phosphatidate phosphatase LPIN: 127788624, 127807510.
- Phosphatidylethanolamine <=> Phosphatidate. Phosphatidylethanolamine + H2O <=> Ethanolamine + Phosphatidate (R02051, EC 3.1.4.4). Catalysed by phospholipase D1/2: 127786672, 127790207, 127790546, 127799613, 127808456; phospholipase D3/4: 127813771.
- Phosphatidylcholine <=> Phosphatidate. Phosphatidylcholine + H2O <=> Phosphatidate + Choline (R01310, EC 3.1.4.4). Catalysed by phospholipase D1/2: 127786672, 127790207, 127790546, 127799613, 127808456; phospholipase D3/4: 127813771.
- Phosphatidate <=> 1-Acyl-sn-glycerol 3-phosphate. Phosphatidate + CoA <=> 1-Acyl-sn-glycerol 3-phosphate + Acyl-CoA (R02241, EC 2.3.1.51). Catalysed by lysocardiolipin and lysophospholipid acyltransferase: 127807465; lysophosphatidic acid acyltransferase / lysophosphatidylinositol acyltransferase: 127788693; TAG lipase / steryl ester hydrolase / phospholipase A2 / LPA acyltransferase: 127788599.
- Phosphatidylcholine <=> 1,2-Diacyl-sn-glycerol. Phosphatidylcholine + H2O <=> 1,2-Diacyl-sn-glycerol + Choline phosphate (R01312, EC 3.1.4.3). Catalysed by phospholipase C: 127795918, 127813369.
- 1,2-Diacyl-sn-glycerol <=> Phosphatidate. ATP + 1,2-Diacyl-sn-glycerol <=> ADP + Phosphatidate (R02240, EC 2.7.1.107). Catalysed by diacylglycerol kinase (ATP): 127794496, 127804179.
- Links 1,2-Diacyl-sn-glycerol and Triacylglycerol. Phospholipid + 1,2-Diacyl-sn-glycerol <=> Lysophospholipid + Triacylglycerol (R05333, EC 2.3.1.158). Catalysed by phospholipid:diacylglycerol acyltransferase: 127795709.
- Links Triacylglycerol and 1,2-Diacyl-sn-glycerol. Triacylglycerol + CoA <=> 1,2-Diacyl-sn-glycerol + Acyl-CoA (R02251, EC 2.3.1.20). Catalysed by diacylglycerol O-acyltransferase 1: 127806428; diacylglycerol O-acyltransferase 2, plant: 127804098; diacylglycerol O-acyltransferase 3, plant: 127812316; diacylglycerol/phytol O-acyltransferase: 127802039.
- Links 1,2-Diacyl-sn-glycerol and Sulfoquinovosyldiacylglycerol. UDP-6-sulfoquinovose + 1,2-Diacyl-sn-glycerol <=> Sulfoquinovosyldiacylglycerol + UDP (R06867). Catalysed by sulfoquinovosyltransferase: 127788766, 127790309.
- Phosphatidylcholine <=> (9Z,12Z,15Z)-Octadecatrienoic acid. Phosphatidylcholine + H2O <=> 1-Acyl-sn-glycero-3-phosphocholine + (9Z,12Z,15Z)-Octadecatrienoic acid (R07859, EC 3.1.1.4). Catalysed by secretory phospholipase A2: 127805883; TAG lipase / steryl ester hydrolase / phospholipase A2 / LPA acyltransferase: 127788599.
- Phosphatidylcholine <=> (9Z,12Z,15Z)-Octadecatrienoic acid. Phosphatidylcholine + H2O <=> 2-Acyl-sn-glycero-3-phosphocholine + (9Z,12Z,15Z)-Octadecatrienoic acid (R07860, EC 3.1.1.32). Catalysed by phospholipase A1: 127797267.
- Phosphatidylethanolamine <=> 1,2-Diacyl-sn-glycerol. Phosphatidylethanolamine + H2O <=> 1,2-Diacyl-sn-glycerol + Ethanolamine phosphate (R02052, EC 3.1.4.3). Catalysed by phospholipase C: 127795918, 127813369.
- Phosphatidylethanolamine <=> 1,2-Diacyl-sn-glycerol. CDP-ethanolamine + 1,2-Diacyl-sn-glycerol <=> CMP + Phosphatidylethanolamine (R02057, EC 2.7.8.1). Catalysed by ethanolaminephosphotransferase: 127796762.
- Phosphatidylserine <=> Phosphatidylethanolamine. Phosphatidylethanolamine + L-Serine <=> Phosphatidylserine + Ethanolamine (R07376, EC 2.7.8.29). Catalysed by phosphatidylserine synthase 2: 127806511.
- L-Ornithine <=> L-Glutamate 5-semialdehyde. L-Ornithine + 2-Oxoglutarate <=> L-Glutamate 5-semialdehyde + L-Glutamate (R00667, EC 2.6.1.13). Catalysed by ornithine--oxo-acid transaminase: 127792938.
- N-Acetyl-L-glutamate 5-semialdehyde <=> N-Acetyl-L-glutamate 5-phosphate. N-Acetyl-L-glutamate 5-semialdehyde + Orthophosphate + NADP+ <=> N-Acetyl-L-glutamate 5-phosphate + NADPH + H+ (R03443, EC 1.2.1.38). Catalysed by N-acetyl-gamma-glutamyl-phosphate reductase: 127789003.
- N-Methylputrescine <=> 1-Methylpyrrolinium. N-Methylputrescine + Oxygen + H+ <=> 1-Methylpyrrolinium + Hydrogen peroxide + Ammonia (R04027, EC 1.4.3.21). Catalysed by primary-amine oxidase: 127795509, 127813417.
- sn-Glycerol 3-phosphate <=> Glycerone phosphate. sn-Glycerol 3-phosphate + NAD+ <=> Glycerone phosphate + NADH + H+ (R00842, EC 1.1.1.8). Catalysed by glycerol-3-phosphate dehydrogenase (NAD+): 127789308.
- sn-Glycerol 3-phosphate <=> Glycerone phosphate. sn-Glycerol 3-phosphate + FAD <=> Glycerone phosphate + FADH2 (R00848, EC 1.1.5.3). Catalysed by glycerol-3-phosphate dehydrogenase: 127806873.
- sn-Glycerol 3-phosphate <=> 1-Acyl-sn-glycerol 3-phosphate. sn-Glycerol 3-phosphate + Acyl-CoA <=> 1-Acyl-sn-glycerol 3-phosphate + CoA (R00851, EC 2.3.1.15). Catalysed by glycerol-3-phosphate acyltransferase: 127813465.
- sn-Glycerol 3-phosphate <=> 2-Acyl-sn-glycerol 3-phosphate. sn-Glycerol 3-phosphate + Acyl-CoA <=> 2-Acyl-sn-glycerol 3-phosphate + CoA (R06872, EC 2.3.1.198). Catalysed by glycerol-3-phosphate acyltransferase: 127813465.
- 4-Hydroxy-3-polyprenylbenzoate <=> 3,4-Dihydroxy-5-polyprenylbenzoate. 4-Hydroxy-3-polyprenylbenzoate + 2 Reduced [2Fe-2S] ferredoxin + Oxygen + 2 H+ <=> 3,4-Dihydroxy-5-polyprenylbenzoate + 2 Oxidized [2Fe-2S] ferredoxin + H2O (R08770, EC 1.14.15.45). Catalysed by 4-hydroxy-3-polyprenylbenzoate 5-hydroxylase / 2-methoxy-6-polyprenylphenol 4-hydroxylase: 127812191.
- 3,4-Dihydroxy-5-polyprenylbenzoate <=> 3-Methoxy-4-hydroxy-5-polyprenylbenzoate. 3,4-Dihydroxy-5-polyprenylbenzoate + S-Adenosyl-L-methionine <=> 3-Methoxy-4-hydroxy-5-polyprenylbenzoate + S-Adenosyl-L-homocysteine (R08771, EC 2.1.1.114). Catalysed by polyprenyldihydroxybenzoate methyltransferase / 3-demethylubiquinol 3-O-methyltransferase: 127792476.
- 3-Methoxy-4-hydroxy-5-polyprenylbenzoate <=> 2-Polyprenyl-6-methoxyphenol. 3-Methoxy-4-hydroxy-5-polyprenylbenzoate <=> 2-Polyprenyl-6-methoxyphenol + CO2 (R08772, EC 4.1.1.130). Catalysed by 4-hydroxy-3-methoxy-5-polyprenylbenzoate decarboxylase: 127800201.
- 2-Polyprenyl-6-methoxyphenol <=> 2-Polyprenyl-6-methoxy-1,4-benzoquinone. 2-Polyprenyl-6-methoxyphenol + Oxygen <=> 2-Polyprenyl-6-methoxy-1,4-benzoquinone + H2O (R08773, EC 1.14.13.-). Catalysed by 4-hydroxy-3-polyprenylbenzoate 5-hydroxylase / 2-methoxy-6-polyprenylphenol 4-hydroxylase: 127812191.
- 2-Polyprenyl-6-methoxy-1,4-benzoquinone <=> 2-Polyprenyl-3-methyl-6-methoxy-1,4-benzoquinone. 2-Polyprenyl-6-methoxy-1,4-benzoquinone + S-Adenosyl-L-methionine <=> 2-Polyprenyl-3-methyl-6-methoxy-1,4-benzoquinone + S-Adenosyl-L-homocysteine (R08774). Catalysed by 2-methoxy-6-polyprenyl-1,4-benzoquinol methylase: 127811934.
- 2-Polyprenyl-3-methyl-5-hydroxy-6-methoxy-1,4-benzoquinone <=> Ubiquinone. 2-Polyprenyl-3-methyl-5-hydroxy-6-methoxy-1,4-benzoquinone + S-Adenosyl-L-methionine <=> Ubiquinone + S-Adenosyl-L-homocysteine (R08781, EC 2.1.1.64). Catalysed by polyprenyldihydroxybenzoate methyltransferase / 3-demethylubiquinol 3-O-methyltransferase: 127792476.
- Indolylmethylthiohydroximate <=> Indolylmethyl-desulfoglucosinolate. Indolylmethylthiohydroximate + UDP-glucose <=> Indolylmethyl-desulfoglucosinolate + UDP (R08164, EC 2.4.1.195). Catalysed by N-hydroxythioamide S-beta-glucosyltransferase: 127796458, 127796569, 127796584.
- D-Fructose 1,6-bisphosphate <=> Glycerone phosphate + D-Glyceraldehyde 3-phosphate (R01068, EC 4.1.2.13). Catalysed by fructose-bisphosphate aldolase, class I: 127789853.
- D-Glyceraldehyde 3-phosphate <=> Glycerone phosphate (R01015, EC 5.3.1.1). Catalysed by triosephosphate isomerase (TIM): 127796699, 127801746.
- D-Glyceraldehyde 3-phosphate <=> 3-Phospho-D-glyceroyl phosphate. D-Glyceraldehyde 3-phosphate + Orthophosphate + NAD+ <=> 3-Phospho-D-glyceroyl phosphate + NADH + H+ (R01061, EC 1.2.1.12). Catalysed by glyceraldehyde 3-phosphate dehydrogenase (phosphorylating): 127798271, 127811636.
- D-Glyceraldehyde 3-phosphate + D-Fructose 6-phosphate <=> D-Erythrose 4-phosphate + D-Xylulose 5-phosphate. D-Fructose 6-phosphate + D-Glyceraldehyde 3-phosphate <=> D-Erythrose 4-phosphate + D-Xylulose 5-phosphate (R01067, EC 2.2.1.1). Catalysed by transketolase: 127786989.
- D-Glyceraldehyde 3-phosphate + Sedoheptulose 7-phosphate <=> D-Xylulose 5-phosphate + D-Ribose 5-phosphate. Sedoheptulose 7-phosphate + D-Glyceraldehyde 3-phosphate <=> D-Ribose 5-phosphate + D-Xylulose 5-phosphate (R01641, EC 2.2.1.1). Catalysed by transketolase: 127786989.
- D-Ribose 5-phosphate <=> D-Ribulose 5-phosphate (R01056, EC 5.3.1.6). Catalysed by ribose 5-phosphate isomerase A: 127810432.
- D-Fructose 6-phosphate <=> D-Fructose 1,6-bisphosphate. Diphosphate + D-Fructose 6-phosphate <=> Orthophosphate + D-Fructose 1,6-bisphosphate (R00764, EC 2.7.1.90). Catalysed by diphosphate-dependent phosphofructokinase: 127807386.
- 2-Oxoadipate <=> Glutaryl-CoA. 2-Oxoadipate + CoA + NAD+ <=> Glutaryl-CoA + CO2 + NADH + H+ (R01933, EC 1.2.1.-). Catalysed by dihydrolipoyl dehydrogenase: 127802663.
